Cardiolipin Biosynthesis CL(14:0/15:1(9Z)/15:1(9Z)/28:1(11Z)) (SMP0008050, PW008908)

Organism: Saccharomyces cerevisiae
Category: Metabolite Pathway / Metabolic

Summary:
The biosynthesis of cardiolipin (CL) begins in the endoplasmic reticulum. Glycerone phosphate interacts with an NADPH resulting in the release of NADP and glycerol 3-phosphate. Glycerol 3-phosphate reacts with glycerol-3-phosphate O-acyltransferase resulting in the release of 1-acyl-sn-glycerol 3-phosphate (lysophosphatidic acid or LysoPA). The resulting compound reacts with an acyl-CoA via lysophosphatidate acyltransferase, resulting in the release of a phosphatidic acid (PA or 1,2-diacyl-sn-glycerol 3-phosphate). Phosphatidic acid is transported to the mitochondrial outer membrane. Once in, it gets transported into the mitochondrial inner membrane. The phosphatidic acid reacts with cytidine triphosphate through a phosphatidate cytidyltransferase resulting in the release of a CDP-diacylglycerol (CDP-DG). The resulting compound reacts with a glycerol 3-phosphate through a CDP-diacylglycerol-glycerol-3-phosphate 3-phosphatidyltransferase resulting in the release of cytidine monophosphate and phosphatidylglycerophosphate (PGP). PGP reacts with phosphatidylglycerophosphatase GEP4 resulting in the release of phosphatidylglycerol (PG). PG reacts with a CDP-DG through a cardiolipin synthase resulting in the release of CL and cytidine monophosphate. Cardiolipin remodelling begins with the removal of an acyl chain to form 1-monolysocardiolipin (1-MLCL) via the lipase Cld1p. This is followed by the enzyme Taz1p transferring an acyl chain from a phospholipid (e.g. phosphatidylcholine) to reform cardiolipin.

Reactions:
1. Hydrogen Ion + Glycerone phosphate + NADPH => NADP + Glycerol 3-phosphate
2. (2E)-Hexadecenoyl-CoA + Glycerol 3-phosphate => Coenzyme A + 1-palmitoylglycerol 3-phosphate; catalysed by Glycerol-3-phosphate O-acyltransferase (GPT2, SCT1)
3. Palmityl-CoA + 1-palmitoylglycerol 3-phosphate => Coenzyme A + PA(14:0/15:1(9Z)); catalysed by oleoyl-CoA: lysophosphatidate acyltransferase (LOA1, ALE1, TGL4, SLC1, TGL5)
4. Transport: PA(14:0/15:1(9Z)) [Mitochondrial Outer Membrane] => PA(14:0/15:1(9Z)) [Inner Membrane]; transporter: Ups1/Mdm35p heterodimer (UPS1, MDM35)
5. Transport: PA(14:0/15:1(9Z)) [Endoplasmic Reticulum] => PA(14:0/15:1(9Z)) [Mitochondrial Outer Membrane]; transporter: ERMES COMPLEX (MMM1, MDM12, MDM10, MDM34)
6. Cytidine triphosphate + PA(14:0/15:1(9Z)) + Hydrogen Ion => CDP-DG(14:0/15:1(9Z)) + Pyrophosphate; catalysed by Phosphatidate cytidylyltransferase (CDS1, TAM41); EC 2.7.7.41
7. CDP-DG(14:0/15:1(9Z)) + Glycerol 3-phosphate => Cytidine monophosphate + PGP(16:0/16:0) + Hydrogen Ion; catalysed by CDP-diacylglycerol--glycerol-3-phosphate 3-phosphatidyltransferase (PGS1); EC 2.7.8.5
8. Water + PGP(16:0/16:0) => PG(16:0/16:0) + Phosphate; catalysed by Phosphatidylglycerophosphatase GEP4, mitochondrial (GEP4); EC 3.1.3.27
9. PG(16:0/16:0) + CDP-DG(15:1(9Z)/28:1(11Z)) => Cytidine monophosphate + Hydrogen Ion + CL(14:0/15:1(9Z)/15:1(9Z)/28:1(11Z)); catalysed by Cardiolipin synthase (CMP-forming) (CRD1); EC 2.7.8.41
10. CL(14:0/15:1(9Z)/15:1(9Z)/28:1(11Z)) => CL(14:0/15:1(9Z)/15:1(9Z)/28:1(11Z)) (the change is not specified)
11. CL(14:0/15:1(9Z)/15:1(9Z)/28:1(11Z)) => 1-MLCL(0:0/14:0/15:1(9Z)/15:1(9Z)); catalysed by lipase Cldp1 (CENPK1137D_3078)
12. 1-MLCL(0:0/14:0/15:1(9Z)/15:1(9Z)) => 2-MLCL(14:0/15:1(9Z)/15:1(9Z)/0:0)
13. 2-MLCL(14:0/15:1(9Z)/15:1(9Z)/0:0) => 2-MLCL(14:0/15:1(9Z)/15:1(9Z)/0:0) (the change is not specified)
14. 2-MLCL(14:0/15:1(9Z)/15:1(9Z)/0:0) => CL(14:0/15:1(9Z)/15:1(9Z)/28:1(11Z)); catalysed by transacylase Taz1p (CENPK1137D_1833)

Proteins:
Glycerol-3-phosphate O-acyltransferase 2 (GPT2, P36148); Glycerol-3-phosphate O-acyltransferase 1 (SCT1, P32784); acyl-CoA:lyso-phospholipid acyltransferase (ALE1, Q08548); Probable 1-acyl-sn-glycerol-3-phosphate acyltransferase (SLC1, P33333); Lipase 4 (TGL4, P36165); Lysophosphatidic acid:oleoyl-CoA acyltransferase 1 (LOA1, Q06508); Lipase 5 (TGL5, Q12043); CDP-diacylglycerol--glycerol-3-phosphate 3-phosphatidyltransferase (PGS1, P25578); Phosphatidate cytidylyltransferase, mitochondrial (TAM41, P53230); Phosphatidylglycerophosphatase GEP4, mitochondrial (GEP4, P38812); Protein UPS1, mitochondrial (UPS1, Q05776); Mitochondrial distribution and morphology protein 34 (MDM34, P53083); Phosphatidate cytidylyltransferase (CDS1, P38221); Mitochondrial distribution and morphology protein 35 (MDM35, O60200); Maintenance of mitochondrial morphology protein 1 (MMM1, P41800); Mitochondrial distribution and morphology protein 10 (MDM10, P18409); Mitochondrial distribution and morphology protein 12 (MDM12, Q92328); Cardiolipin synthase (CMP-forming) (CRD1, Q07560); lipase Cldp1 (CENPK1137D_3078, N1P9W4); transacylase Taz1p (CENPK1137D_1833, N1NWI7)

Metabolites:
(2E)-Hexadecenoyl-CoA; 1-MLCL(0:0/14:0/15:1(9Z)/15:1(9Z)); 1-palmitoylglycerol 3-phosphate; 2-MLCL(14:0/15:1(9Z)/15:1(9Z)/0:0); CDP-DG(14:0/15:1(9Z)); CDP-DG(15:1(9Z)/28:1(11Z)); CL(14:0/15:1(9Z)/15:1(9Z)/28:1(11Z)); Coenzyme A; Cytidine monophosphate; Cytidine triphosphate; Glycerol 3-phosphate; Glycerone phosphate; Hydrogen Ion; NADP; NADPH; PA(14:0/15:1(9Z)); PG(16:0/16:0); PGP(16:0/16:0); Palmityl-CoA; Phosphate; Pyrophosphate; Water

References:
PMID 8196651, PMID 7961476, PMID 15210723, PMID 7476212, PMID 8789261, PMID 9169874, PMID 11544256, PMID 8196765, PMID 24374639, PMID 7608137, PMID 1332308, PMID 8972579, PMID 8203164